inosine 5'-phosphate degradation in an organism or community that the file does not name
Subsystem of C_beijerinckii_13821 (DriesClose/Validation-PaRMMoSaHN), a genome-scale metabolic model of an organism or community that the file does not name. It holds 29 reactions and 13 genes.

- H2O + AMP -> Phosphate + Adenosine in the cytosol. Adenosine 5'-monophosphate phosphohydrolase (EC 3.1.3.5), encoded by EGBHEG_18525.
- Phosphate + Adenosine <-> Adenine + Ribose 1-phosphate in the cytosol. Adenosine:phosphate alpha-D-ribosyltransferase (EC 2.4.2.1), encoded by EGBHEG_00205 or EGBHEG_10585 or EGBHEG_10700 or EGBHEG_16100.
- Phosphate + Deoxyadenosine <-> Adenine + deoxyribose-1-phosphate in the cytosol. Deoxyadenosine:orthophosphate ribosyltransferase (EC 2.4.2.1), encoded by EGBHEG_00205 or EGBHEG_10585 or EGBHEG_10700 or EGBHEG_16100.
- Phosphate + Deoxyguanosine <-> Guanine + deoxyribose-1-phosphate in the cytosol. Deoxyguanosine:orthophosphate ribosyltransferase (EC 2.4.2.1), encoded by EGBHEG_00205 or EGBHEG_10585 or EGBHEG_10700 or EGBHEG_16100.
- Phosphate + Guanosine <-> Ribose 1-phosphate + Guanine in the cytosol. guanosine:phosphate alpha-D-ribosyltransferase (EC 2.4.2.1), encoded by EGBHEG_00205 or EGBHEG_10585 or EGBHEG_10700 or EGBHEG_16100.
- Phosphate + Inosine <-> Ribose 1-phosphate + HYXN in the cytosol. inosine:phosphate alpha-D-ribosyltransferase (EC 2.4.2.1), encoded by EGBHEG_00205 or EGBHEG_10585 or EGBHEG_10700 or EGBHEG_16100.
- H2O + NAD + HYXN <-> H+ + NADH + XAN in the cytosol. hypoxanthine:NAD+ oxidoreductase (EC 1.17.1.4), encoded by EGBHEG_01185 or EGBHEG_01195 or EGBHEG_01200 or EGBHEG_25080 or EGBHEG_25085 or EGBHEG_25115.
- Phosphate + Deoxyinosine <-> HYXN + deoxyribose-1-phosphate in the cytosol. Deoxyinosine:orthophosphate ribosyltransferase (EC 2.4.2.1), encoded by EGBHEG_00205 or EGBHEG_10585 or EGBHEG_10700 or EGBHEG_16100.
- Phosphate + Deoxyuridine <-> Uracil + deoxyribose-1-phosphate in the cytosol. deoxyuridine:orthophosphate 2-deoxy-D-ribosyltransferase (EC 2.4.2.1), encoded by EGBHEG_00205 or EGBHEG_10585 or EGBHEG_10700 or EGBHEG_16100.
- Phosphate + Nebularine <-> Ribose 1-phosphate + Purine in the cytosol. purine-nucleoside:phosphate ribosyltransferase (EC 2.4.2.1), encoded by EGBHEG_00205 or EGBHEG_10585 or EGBHEG_10700 or EGBHEG_16100.
- H2O + CMP -> Phosphate + Cytidine in the cytosol. Cytidine-5'-monophosphate phosphohydrolase (EC 3.1.3.5), encoded by EGBHEG_18525.
- H2O + UMP -> Phosphate + Uridine in the cytosol. Uridine 5'-monophosphate phosphohydrolase (EC 3.1.3.5), encoded by EGBHEG_18525.
- H2O + IMP -> Phosphate + Inosine in the cytosol. Inosine 5'-monophosphate phosphohydrolase (EC 3.1.3.5), encoded by EGBHEG_18525.
- H2O + NAD + IMP <-> H+ + NADH + XMP in the cytosol. IMP:NAD+ oxidoreductase (EC 1.1.1.205, 1.2.1.14), encoded by EGBHEG_01810 or EGBHEG_23420.
- H2O + XMP -> Phosphate + Xanthosine in the cytosol. Xanthosine 5'-phosphate phosphohydrolase (EC 3.1.3.5), encoded by EGBHEG_18525.
- Phosphate + Xanthosine -> Ribose 1-phosphate + XAN in the cytosol. Xanthosine:orthophosphate ribosyltransferase (EC 2.4.2.1), encoded by EGBHEG_00205 or EGBHEG_10585 or EGBHEG_10700 or EGBHEG_16100.
- H2O + GMP -> Phosphate + Guanosine in the cytosol. Guanosine 5'-monophosphate phosphohydrolase (EC 3.1.3.5), encoded by EGBHEG_18525.
- H2O + dTMP -> Phosphate + Thymidine in the cytosol. Thymidylate 5'-phosphohydrolase (EC 3.1.3.5), encoded by EGBHEG_18525.
- H2O + dCMP -> Phosphate + Deoxycytidine in the cytosol. 2'-Deoxycytidine 5'-monophosphate phosphohydrolase (EC 3.1.3.5), encoded by EGBHEG_18525.
- H2O + dGMP -> Phosphate + Deoxyguanosine in the cytosol. 2'-Deoxyguanosine 5'-monophosphate phosphohydrolase (EC 3.1.3.5), encoded by EGBHEG_18525.
- H2O + dAMP -> Phosphate + Deoxyadenosine in the cytosol. 2'-Deoxyadenosine 5'-monophosphate phosphohydrolase (EC 3.1.3.5), encoded by EGBHEG_18525.
- H2O + dUMP -> Phosphate + Deoxyuridine in the cytosol. 2'-Deoxyuridine 5'-monophosphate phosphohydrolase (EC 3.1.3.5), encoded by EGBHEG_18525.
- H2O + Nicotinamide ribonucleotide -> Phosphate + N-Ribosylnicotinamide in the cytosol. Nicotinamide ribonucleotide phosphohydrolase (EC 3.1.3.5), encoded by EGBHEG_18525.
- Phosphate + N-Ribosylnicotinamide -> H+ + Nicotinamide + Ribose 1-phosphate in the cytosol. N-Ribosylnicotinamide:orthophosphate ribosyltransferase (EC 2.4.2.1), encoded by EGBHEG_00205 or EGBHEG_10585 or EGBHEG_10700 or EGBHEG_16100.
- H2O + Nicotinate ribonucleotide -> Phosphate + Nicotinate D-ribonucleoside in the cytosol. Nicotinate D-ribonucleotide phosphohydrolase (EC 3.1.3.5), encoded by EGBHEG_18525.
- Phosphate + Nicotinate D-ribonucleoside -> H+ + Ribose 1-phosphate + Niacin in the cytosol. Nicotinate D-ribonucleoside:orthophosphate ribosyltransferase (EC 2.4.2.1), encoded by EGBHEG_00205 or EGBHEG_10585 or EGBHEG_10700 or EGBHEG_16100.
- H2O + 5'-Ribonucleotide -> Phosphate + H+ + Ribonucleoside in the cytosol. 5'-ribonucleotide phosphohydrolase (EC 3.1.3.5), encoded by EGBHEG_18525.
- H2O + dIMP -> Phosphate + Deoxyinosine in the cytosol. 5'-nucleotidase (dIMP) (EC 3.1.3.5), encoded by EGBHEG_18525.
- H2O + NAD + 6-Thioinosine 5'-monophosphate <-> H+ + NADH + 6-Thioxanthine 5'-monophosphate in the cytosol. 6-thioinosine 5'-monophosphate:NAD+ oxidoreductase (EC 1.1.1.205, 1.2.1.14), encoded by EGBHEG_01810 or EGBHEG_23420.